AGORA2 Proteus mirabilis PR03: Steroid metabolism
Organism: Proteus mirabilis PR03
3 reactions and 4 genes.
Reactions are grouped by the subsystem they have in other AGORA2 strains.

reaction | equation | compartment | EC | gene rule | PMID
Acetyl-CoA:cortisol O-acetyltransferase | Acetyl-CoA + cortisol <=> CoA + Hydrocortisone acetate | cytoplasm | - | WP_004249733.1 | -
3alpha,7alpha,24-trihydroxy-5beta-cholestanoyl-CoA oxidoreductase (NAD) | 25(S)-trihydroxycoprostanoyl-CoA + NAD+ <=> 3a,7a-Dihydroxy-5b-24-oxocholestanoyl-CoA + H+ + NADH | cytoplasm | - | G420_RS0117850 or G420_RS0112560 | -
Steryl-Sulfatase | 3beta-hydroxyandrost-5-en-17-one 3-sulfate(1-) + H2O => 3beta-hydroxyandrost-5-en-17-one + H+ + sulfate | cytoplasm | 3.1.6.2 | G420_RS0105010 | -

Genes: WP_004249733.1, G420_RS0117850, G420_RS0112560, G420_RS0105010